Cardiolipin Biosynthesis CL(i-14:0/a-13:0/i-24:0/a-13:0)[rac] (SMP0359108)

Organism: Homo sapiens
Category: Metabolite Pathway / Metabolic

Description
Cardiolipin (CL) is an important component of the inner mitochondrial membrane where it constitutes about 20% of the total lipid composition. It is essential for the optimal function of numerous enzymes that are involved in mitochondrial energy metabolism (Wikipedia). Cardiolipin biosynthesis occurs mainly in the mitochondria, but there also exists an alternative synthesis route for CDP-diacylglycerol that takes place in the endoplasmic reticulum. This second route may supplement this pathway. All membrane-localized enzymes are coloured dark green in the image. First, dihydroxyacetone phosphate (or glycerone phosphate) from glycolysis is used by the cytosolic enzyme glycerol-3-phosphate dehydrogenase [NAD(+)] to synthesize sn-glycerol 3-phosphate. Second, the mitochondrial outer membrane enzyme glycerol-3-phosphate acyltransferase esterifies an acyl-group to the sn-1 position of sn-glycerol 3-phosphate to form 1-acyl-sn-glycerol 3-phosphate (lysophosphatidic acid or LPA). Third, the enzyme 1-acyl-sn-glycerol-3-phosphate acyltransferase converts LPA into phosphatidic acid (PA or 1,2-diacyl-sn-glycerol 3-phosphate) by esterifying an acyl-group to the sn-2 position of the glycerol backbone. PA is then transferred to the inner mitochondrial membrane to continue cardiolipin synthesis. Fourth, magnesium-dependent phosphatidate cytidylyltransferase catalyzes the conversion of PA into CDP-diacylglycerol. Fifth, CDP-diacylglycerol--glycerol-3-phosphate 3-phosphatidyltransferase synthesizes phosphatidylglycerophosphate (PGP). Sixth, phosphatidylglycerophosphatase and protein-tyrosine phosphatase dephosphorylates PGP to form phosphatidylglycerol (PG). Last, cardiolipin synthase catalyzes the synthesis of cardiolipin by transferring a phosphatidyl group from a second CDP-diacylglycerol to PG. It requires a divalent metal cation cofactor.

Proteins
Glycerol-3-phosphate dehydrogenase [NAD(+)], cytoplasmic (GPD1, P21695); 1-Acyl-sn-glycerol-3-phosphate acyltransferase epsilon (AGPAT5, Q9NUQ2); Phosphatidate cytidylyltransferase 2 (CDS2, O95674); CDP-diacylglycerol--glycerol-3-phosphate 3-phosphatidyltransferase, mitochondrial (PGS1, Q32NB8); Phosphatidylglycerophosphatase and protein-tyrosine phosphatase 1 (PTPMT1, Q8WUK0); Cardiolipin synthase (CRLS1, Q9UJA2); Glycerol-3-phosphate acyltransferase

Genes in the diagram
GPAM

Metabolites
Anteisotridecanoyl-CoA; CDP-DG(i-14:0/a-13:0); CDP-DG(i-24:0/a-13:0); Coenzyme A; Cytidine monophosphate; Cytidine triphosphate; Dihydroxyacetone phosphate; Glycerol 3-phosphate; Hydrogen Ion; Isotetradecanoyl-CoA; LysoPA(i-14:0/0:0); NAD; NADH; PA(i-14:0/a-13:0); PG(16:0/16:0); PGP(i-14:0/a-13:0); Phosphate; Pyrophosphate; Water

Reactions among these elements
1. Dihydroxyacetone phosphate + NADH => Glycerol 3-phosphate + NAD; enzyme: Glycerol-3-phosphate dehydrogenase [NAD(+)], cytoplasmic (GPD1)
2. Isotetradecanoyl-CoA + Glycerol 3-phosphate => Coenzyme A + LysoPA(i-14:0/0:0); enzyme: Glycerol-3-phosphate acyltransferase (GPAM)
3. LysoPA(i-14:0/0:0) + Anteisotridecanoyl-CoA => PA(i-14:0/a-13:0) + Coenzyme A; enzyme: 1-Acyl-sn-glycerol-3-phosphate acyltransferase epsilon (AGPAT5)
4. Cytidine triphosphate + PA(i-14:0/a-13:0) => Pyrophosphate + CDP-DG(i-14:0/a-13:0); enzyme: Phosphatidate cytidylyltransferase 2 (CDS2)
5. CDP-DG(i-14:0/a-13:0) + Glycerol 3-phosphate => PGP(i-14:0/a-13:0) + Cytidine monophosphate; enzyme: CDP-diacylglycerol--glycerol-3-phosphate 3-phosphatidyltransferase, mitochondrial (PGS1)

References
PMID 16678169, PMID 21173190, PMID 22409430, PMID 18238778, PMID 16460752, PMID 24549054, PMID 7772607, PMID 14702039, PMID 17974005